GCA_000012845.1 (dienerlab/2026_strain_course): dTDP-4-O-demethyl-beta-L-noviose biosynthesis
Organism: an organism or community that the file does not name
3 reactions and 4 genes.

- Glucose-1-phosphate + TTP <-> PPi + dTDPglucose in the cytosol. dTTP:alpha-D-glucose-1-phosphate thymidylyltransferase (EC 2.7.7.24), encoded by CP000140_1_648.
- dTDPglucose -> H2O + dTDP-4-oxo-6-deoxy-D-glucose in the cytosol. dTDPglucose 4,6-hydro-lyase (EC 4.2.1.46), encoded by CP000140_1_1862 or CP000140_1_3655.
- dTDP-4-oxo-6-deoxy-D-glucose <-> dTDP-4-oxo-L-rhamnose in the cytosol. dTDP-4-dehydro-6-deoxy-D-glucose 3,5-epimerase (EC 5.1.3.13), encoded by CP000140_1_1861.